Amino sugar and nucleotide sugar metabolism in Carnobacterium maltaromaticum
Subsystem of Carnobacterium_maltaromaticum_S39_bc39__testmultiplegenomes.RAST.fbamodel (TheMEMOLab/SalmonMicrobialGenomeAtlas_SMGA), a genome-scale metabolic model of Carnobacterium maltaromaticum. It holds 12 reactions and 20 genes.
The model file names no subsystems; reactions are grouped by the subsystem or pathway that their identifiers have in BiGG, VMH, KEGG or MetaCyc, so a group may be only a fragment of its pathway.

- H2O + MurNAc 6-phosphate ⇌ H+ + D-Lactate + N-Acetyl-D-glucosamine 6-phosphate in the cytosol_0. N acetylmuramate 6 phosphate hydro lyase N acetyl D glucosamine 6 phosphate forming (EC 4.2.1.126), encoded by Carnobacterium_maltaromaticum_S39_bc39__testmultiplegenomes.RAST.CDS.1095 or Carnobacterium_maltaromaticum_S39_bc39__testmultiplegenomes.RAST.CDS.1000 or Carnobacterium_maltaromaticum_S39_bc39__testmultiplegenomes.RAST.CDS.999.
- H2O + N-Acetyl-D-glucosamine 6-phosphate ⇌ Acetate + D-Glucosamine phosphate in the cytosol_0. N-Acetyl-D-glucosamine-6-phosphate amidohydrolase (EC 3.5.1.25), encoded by (Carnobacterium_maltaromaticum_S39_bc39__testmultiplegenomes.RAST.CDS.724 or Carnobacterium_maltaromaticum_S39_bc39__testmultiplegenomes.RAST.CDS.3753) or Carnobacterium_maltaromaticum_S39_bc39__testmultiplegenomes.RAST.CDS.3362.
- H2O + D-Glucosamine phosphate → NH3 + D-fructose-6-phosphate in the cytosol_0. D glucosamine 6 phosphate aminohydrolase ketol isomerizing (EC 3.5.99.6), encoded by Carnobacterium_maltaromaticum_S39_bc39__testmultiplegenomes.RAST.CDS.3751 or Carnobacterium_maltaromaticum_S39_bc39__testmultiplegenomes.RAST.CDS.3752.
- D-Glucosamine1-phosphate ⇌ D-Glucosamine phosphate in the cytosol_0. D-Glucosamine 1-phosphate 1,6-phosphomutase (EC 5.4.2.10), encoded by Carnobacterium_maltaromaticum_S39_bc39__testmultiplegenomes.RAST.CDS.973 or Carnobacterium_maltaromaticum_S39_bc39__testmultiplegenomes.RAST.CDS.3700 or Carnobacterium_maltaromaticum_S39_bc39__testmultiplegenomes.RAST.CDS.974.
- NADP + UDP-MurNAc ⇌ NADPH + H+ + UDP-N-acetylglucosamine enolpyruvate in the cytosol_0. UDP-N-acetylmuramate:NADP+ oxidoreductase (EC 1.1.1.158, 1.3.1.98), encoded by Carnobacterium_maltaromaticum_S39_bc39__testmultiplegenomes.RAST.CDS.4402.
- Acetyl-CoA + D-Glucosamine1-phosphate → CoA + H+ + N-Acetyl-D-glucosamine1-phosphate in the cytosol_0. Acetyl-CoA:D-glucosamine-1-phosphate N-acetyltransferase (EC 2.3.1.157), encoded by Carnobacterium_maltaromaticum_S39_bc39__testmultiplegenomes.RAST.CDS.783 and Carnobacterium_maltaromaticum_S39_bc39__testmultiplegenomes.RAST.CDS.783.
- UTP + N-Acetyl-D-glucosamine1-phosphate → PPi + UDP-N-acetylglucosamine in the cytosol_0. UTP:N-acetyl-alpha-D-glucosamine-1-phosphate uridylyltransferase (EC 2.7.7.23), encoded by Carnobacterium_maltaromaticum_S39_bc39__testmultiplegenomes.RAST.CDS.783 and Carnobacterium_maltaromaticum_S39_bc39__testmultiplegenomes.RAST.CDS.783.
- H2O + UDP-N-acetylglucosamine → UDP + N-Acetyl-D-mannosamine in the cytosol_0. UDP-N-acetyl-D-glucosamine 2-epimerase (EC 3.2.1.183, 5.1.3.14), encoded by Carnobacterium_maltaromaticum_S39_bc39__testmultiplegenomes.RAST.CDS.3447 or Carnobacterium_maltaromaticum_S39_bc39__testmultiplegenomes.RAST.CDS.4737.
- ATP + N-Acetyl-D-mannosamine → ADP + H+ + N-Acetylmannosamine 6-phosphate in the cytosol_0. ATP:N-acyl-D-mannosamine 6-phosphotransferase (EC 2.7.1.60), encoded by Carnobacterium_maltaromaticum_S39_bc39__testmultiplegenomes.RAST.CDS.4158 or Carnobacterium_maltaromaticum_S39_bc39__testmultiplegenomes.RAST.CDS.4157.
- UDP-N-acetylglucosamine ⇌ UDP-N-acetyl-D-mannosamine in the cytosol_0. UDP-N-acetyl-D-glucosamine 2-epimerase (EC 5.1.3.14), encoded by Carnobacterium_maltaromaticum_S39_bc39__testmultiplegenomes.RAST.CDS.3447 or Carnobacterium_maltaromaticum_S39_bc39__testmultiplegenomes.RAST.CDS.4737.
- H2O + 2 NAD + UDP-N-acetyl-D-mannosamine ⇌ 2 NADH + 3 H+ + UDP-N-acetyl-D-mannosaminouronate in the cytosol_0. UDP-N-acetyl-D-mannosamine:NAD+ 1-oxidoreductase (EC 1.1.1.-, 1.1.1.336), encoded by Carnobacterium_maltaromaticum_S39_bc39__testmultiplegenomes.RAST.CDS.4763.
- UDP-N-acetylglucosamine + Phosphoenolpyruvate → Phosphate + UDP-N-acetylglucosamine enolpyruvate in the cytosol_0. Phosphoenolpyruvate UDP N acetyl D glucosamine 1 carboxyvinyl transferase (EC 2.5.1.7), encoded by Carnobacterium_maltaromaticum_S39_bc39__testmultiplegenomes.RAST.CDS.1219 or Carnobacterium_maltaromaticum_S39_bc39__testmultiplegenomes.RAST.CDS.3918.

Genes: Carnobacterium_maltaromaticum_S39_bc39__testmultiplegenomes.RAST.CDS.3447, Carnobacterium_maltaromaticum_S39_bc39__testmultiplegenomes.RAST.CDS.4737, Carnobacterium_maltaromaticum_S39_bc39__testmultiplegenomes.RAST.CDS.724, Carnobacterium_maltaromaticum_S39_bc39__testmultiplegenomes.RAST.CDS.3753, Carnobacterium_maltaromaticum_S39_bc39__testmultiplegenomes.RAST.CDS.3362, Carnobacterium_maltaromaticum_S39_bc39__testmultiplegenomes.RAST.CDS.1095, Carnobacterium_maltaromaticum_S39_bc39__testmultiplegenomes.RAST.CDS.1000, Carnobacterium_maltaromaticum_S39_bc39__testmultiplegenomes.RAST.CDS.999, Carnobacterium_maltaromaticum_S39_bc39__testmultiplegenomes.RAST.CDS.4763, Carnobacterium_maltaromaticum_S39_bc39__testmultiplegenomes.RAST.CDS.4158, Carnobacterium_maltaromaticum_S39_bc39__testmultiplegenomes.RAST.CDS.4157, Carnobacterium_maltaromaticum_S39_bc39__testmultiplegenomes.RAST.CDS.3751, Carnobacterium_maltaromaticum_S39_bc39__testmultiplegenomes.RAST.CDS.3752, Carnobacterium_maltaromaticum_S39_bc39__testmultiplegenomes.RAST.CDS.4402, Carnobacterium_maltaromaticum_S39_bc39__testmultiplegenomes.RAST.CDS.1219, Carnobacterium_maltaromaticum_S39_bc39__testmultiplegenomes.RAST.CDS.3918, Carnobacterium_maltaromaticum_S39_bc39__testmultiplegenomes.RAST.CDS.783, Carnobacterium_maltaromaticum_S39_bc39__testmultiplegenomes.RAST.CDS.973, Carnobacterium_maltaromaticum_S39_bc39__testmultiplegenomes.RAST.CDS.3700, Carnobacterium_maltaromaticum_S39_bc39__testmultiplegenomes.RAST.CDS.974